Organism: Bos taurus
Category: Metabolic

Steps:
1. NADH + Dihydroxyacetone phosphate + Hydrogen Ion => NAD + Glycerol 3-phosphate; catalyst: Glycerol-3-phosphate dehydrogenase [NAD(+)], cytoplasmic (GPD1)
2. Pentadecanoyl-CoA + Glycerol 3-phosphate => Coenzyme A + LPA(15:0/0:0); catalyst: Dihydroxyacetone phosphate acyltransferase (GNPAT)
3. Transport: LPA(15:0/0:0) [Mitochondrial Outer Membrane] => LPA(15:0/0:0) [Endoplasmic Reticulum Membrane]
4. LPA(15:0/0:0) + gamma-Linolenoyl-CoA => Coenzyme A + PA(15:0/18:3(6Z,9Z,12Z)); catalyst: 1-acyl-sn-glycerol-3-phosphate acyltransferase alpha (AGPAT1)
5. PA(15:0/18:3(6Z,9Z,12Z)) + Water => DG(15:0/18:3(6Z,9Z,12Z)/0:0) + Phosphate; catalyst: Lipin 1 (LPIN1)
6. Tetracosanoyl-CoA + DG(15:0/18:3(6Z,9Z,12Z)/0:0) => Coenzyme A + TG(15:0/18:3(6Z,9Z,12Z)/24:0); catalyst: Diacylglycerol O-acyltransferase 1 (DGAT1)

Linked pathways:
Glycolysis via Dihydroxyacetone phosphate

Proteins:
Glycerol-3-phosphate dehydrogenase [NAD(+)], cytoplasmic (GPD1, Q5EA88); Dihydroxyacetone phosphate acyltransferase (GNPAT, A4IF87); Lipin 1 (LPIN1, E1BPE8); Diacylglycerol O-acyltransferase 1 (DGAT1, Q8MK44); 1-acyl-sn-glycerol-3-phosphate acyltransferase alpha (AGPAT1, Q95JH2)

Metabolites:
Coenzyme A; DG(15:0/18:3(6Z,9Z,12Z)/0:0); Dihydroxyacetone phosphate; Glycerol 3-phosphate; Hydrogen Ion; LPA(15:0/0:0); NAD; NADH; PA(15:0/18:3(6Z,9Z,12Z)); Pentadecanoyl-CoA; Phosphate; TG(15:0/18:3(6Z,9Z,12Z)/24:0); Tetracosanoyl-CoA; Water; gamma-Linolenoyl-CoA

Description:
A triglyceride (TG, triacylglycerol, TAG, or triacylglyceride) is an ester derived from glycerol and three fatty acids. Triglycerides are the main constituents of body fat in humans and other animals, as well as vegetable fat. They are also present in the blood to enable the bidirectional transference of adipose fat and blood glucose from the liver, and are a major component of human skin oils (Wikipedia). De novo biosynthesis of triglycerides is also known as the phosphatidic acid pathway, and it is mainly associated with the liver and adipose tissue. All membrane-localized enzymes are coloured dark green in the image. First, dihydroxyacetone phosphate (or glycerone phosphate) from glycolysis is used by the cytosolic enzyme glycerol-3-phosphate dehydrogenase [NAD(+)] to synthesize sn-glycerol 3-phosphate. Second, the mitochondrial outer membrane enzyme glycerol-3-phosphate acyltransferase esterifies an acyl-group to the sn-1 position of sn-glycerol 3-phosphate to form 1-acyl-sn-glycerol 3-phosphate (lysophosphatidic acid or LPA). The next three steps are localized to the endoplasmic reticulum membrane. The enzyme 1-acyl-sn-glycerol-3-phosphate acyltransferase converts LPA into phosphatidic acid (1,2-diacyl-sn-glycerol 3-phosphate) by esterifying an acyl-group to the sn-2 position of the glycerol backbone. Next, magnesium-dependent phosphatidate phosphatase catalyzes the conversion of phosphatidic acid into diacylglycerol. Last, the enzyme diacylglycerol O-acyltransferase synthesizes triacylglycerol from diacylglycerol and a fatty acyl-CoA.

Pathway: De Novo Triacylglycerol Biosynthesis TG(15:0/18:3(6Z,9Z,12Z)/24:0) (SMP0073679, PW074695)